Two-component system - Enterobacter hormaechei NCTC 9394
KEGG pathway eclo02020
Organism: Enterobacter hormaechei NCTC 9394 (Prokaryotes > Bacteria > Enterobacteria > Enterobacter)
Derived from the reference map by orthology, which does not show that the pathway is active here.
Class: Environmental Information Processing > Signal transduction

Interactions and regulation (reference wiring, genes placed by orthology):
  Key: -> activation, -| inhibition, => induced expression, =| repressed expression, --- binding, -+- dissociation, ..> indirect effect, -/- lost interaction, ... state change.
  Nitrate/Nitrite is linked to ENC_38070 [narQ] (relation type not given)
  ENC_38070 [narQ] -> ENC_07810 [narL] (phosphorylation)
  ENC_07810 [narL] =| ENC_42570 [frdA]; ENC_42560 [frdB]; ENC_42550 [frdC]
  ENC_07810 [narL] => ENC_07870 [narH]/ENC_09750 [narH]; ENC_07880 [narJ]/ENC_09740 [narJ]; ENC_07890 [narI]/ENC_09730 [narI]; ENC_09820 [fdnG]; ENC_09850 [fdnH]; ENC_09860 [fdnI]
  Magnesium cation is linked to ENC_15080 [phoQ] (relation type not given)
  ENC_15080 [phoQ] -> ENC_15070 [phoP] (phosphorylation)
  Polymyxin B is linked to ENC_15080 [phoQ] (relation type not given)
  ENC_26050 [ompR] => ENC_17520 [ompF]
  D-Glucose 6-phosphate is linked to ENC_03570 [uhpC] (relation type not given)
  ENC_03570 [uhpC] -> ENC_03580 [uhpB]
  ENC_03580 [uhpB] -> ENC_03590 [uhpA] (phosphorylation)
  ENC_03590 [uhpA] => ENC_03560 [uhpT]
  ENC_00730 [cpxA] -> ENC_00740 [cpxR] (phosphorylation)
  ENC_00740 [cpxR] => ENC_46830 [degP]; ENC_33530 [mzrA]
  D-Glucose is linked to ENC_47180 [rcsF] (relation type not given)
  ENC_47180 [rcsF] -> ENC_39670 [rcsD] (phosphorylation)
  ENC_39670 [rcsD] -> the complex of ENC_42140 [rcsA] + ENC_03300 [rcsB]/ENC_39660 [rcsB] (phosphorylation)
  ENC_29410 [csrA] => ENC_30270 [barA]
  Fe3+ is linked to ENC_34190 [basS] (relation type not given)
  ENC_34190 [basS] -> ENC_34180 [basR] (phosphorylation)
  ENC_34180 [basR] => ENC_26940 [arnB]
  Copper is linked to ENC_35530 [cusS] (relation type not given)
  ENC_35530 [cusS] -> ENC_35360 [cusR]/ENC_35520 [cusR] (phosphorylation)
  ENC_35360 [cusR]/ENC_35520 [cusR] => ENC_20930 [cusC]/ENC_35510 [cusC]; ENC_20940 [cusF]/ENC_35500 [cusF]; ENC_35490 [cusB]; ENC_35480 [cusA]
  ENC_40890 [baeS] -> ENC_40880 [baeR] (phosphorylation)
  ENC_40880 [baeR] => ENC_40900 [mdtD]; ENC_38060 [acrD]
  ENC_40880 [baeR] =| ENC_40950 [mdtA]; ENC_40940 [mdtB]
  L-Noradrenaline/L-Adrenaline -> ENC_32580 [qseC]
  ENC_32580 [qseC] -> ENC_32570 [qseB] (phosphorylation)
  ENC_32570 [qseB] => ENC_28560 [fliC]; ENC_05540 [fliA]/ENC_28350 [fliA]; ENC_05960 [motA]; ENC_05940 [flhD]; ENC_05950 [flhC]/ENC_28330 [flhC]
  Potassium cation -> ENC_20340 [kdpD]
  Ubiquinone/Menaquinone/2-Demethylmenaquinone -| ENC_34470 [arcB]
  ENC_34470 [arcB] -> ENC_45230 [arcA] (phosphorylation)
  ENC_39510 [tctE] -> ENC_39500 [tctD] (phosphorylation)
  ENC_39500 [tctD] => ENC_39470 [tctA]; ENC_39480 [tctB]; ENC_39490 [tctC]
  ENC_37110 [glnB] -> ENC_00210 [glnL]
  Nitrogen is linked to ENC_00210 [glnL] (relation type not given)
  L-Noradrenaline/L-Adrenaline is linked to ENC_32580 [qseC] (relation type not given)
  ENC_32580 [qseC] -> ENC_37080 [glrK] (indirect effect)
  ENC_37080 [glrK] -> the complex of ENC_37100 [glrR] + ENC_34390 [rpoN] (phosphorylation)
  the complex of ENC_05980 [cheA]/ENC_28280 [cheA] + ENC_33210 [aer] group (ENC_33210 [aer], ENC_10680 [tsr], ENC_43100 [tsr], ENC_43390 [tsr], ENC_44750 [tsr], ENC_10190 [trg], ENC_06090 [tap], ENC_32380 [mcp], ENC_42850 [mcp]) + ENC_05990 [cheW]/ENC_28270 [cheW] -> ENC_06120 [cheY]/ENC_28770 [cheY]; ENC_06110 [cheB]; ENC_39360 [cheV] (phosphorylation)
  ENC_06110 [cheB] -| ENC_33210 [aer] group (demethylation)
  ENC_06100 [cheR]/ENC_28750 [cheR] -> ENC_33210 [aer] group (methylation)
  Citrate is linked to ENC_32230 [dpiB] (relation type not given)
  ENC_32230 [dpiB] -> ENC_32240 [dpiA] (phosphorylation)
  ENC_32240 [dpiA] => ENC_32200 [citC]; ENC_32180 [citE]; ENC_32170 [citF]; ENC_32150 [citG]
  Fumarate is linked to ENC_41990 [dcuS] (relation type not given)
  Pyruvate -> ENC_40420 [btsS]
  ENC_40420 [btsS] -> ENC_40430 [btsR] (phosphorylation)
  ENC_38620 [pyrR] => ENC_01540 [oxlT]
  ENC_15720 [flgM]/ENC_28500 [flgM] -| ENC_05540 [fliA]/ENC_28350 [fliA]

Genes:
  ENC_23640: phosphate regulon transcriptional regulatory protein PhoB [K07657]
  ENC_04090: phosphate ABC transporter substrate-binding protein, PhoT family (TC 3.A.1.7.1) [K02040]
  ENC_15080: Signal transduction histidine kinase [K07637; EC 2.7.13.3]
  ENC_15070: Response regulators consisting of a CheY-like receiver domain and a winged-helix DNA-binding domain [K07660]
  ENC_26050: Response regulators consisting of a CheY-like receiver domain and a winged-helix DNA-binding domain [K07659]
  ENC_17520: Outer membrane protein (porin) [K09476]
  ENC_00730: Signal transduction histidine kinase [K07640; EC 2.7.13.3]
  ENC_00740: Response regulators consisting of a CheY-like receiver domain and a winged-helix DNA-binding domain [K07662]
  ENC_33530: hypothetical protein [K25864]
  ENC_12750: Response regulators consisting of a CheY-like receiver domain and a winged-helix DNA-binding domain [K07661]
  ENC_46830: peptidase Do . Serine peptidase. MEROPS family S01B [K04771; EC 3.4.21.107]
  ENC_40890: Signal transduction histidine kinase [K07642; EC 2.7.13.3]
  ENC_40880: Response regulators consisting of a CheY-like receiver domain and a winged-helix DNA-binding domain [K07664]
  ENC_40950: RND family efflux transporter, MFP subunit [K07799]
  ENC_40940: Cation/multidrug efflux pump [K07788]
  ENC_40900: Arabinose efflux permease [K18326]
  ENC_38060: Cation/multidrug efflux pump [K18324]
  ENC_34190: Signal transduction histidine kinase [K07643; EC 2.7.13.3]
  ENC_34180: Response regulators consisting of a CheY-like receiver domain and a winged-helix DNA-binding domain [K07771]
  ENC_26940: Predicted pyridoxal phosphate-dependent enzyme apparently involved in regulation of cell wall biogenesis [K07806; EC 2.6.1.87]
  ENC_35530: heavy metal sensor kinase [K07644; EC 2.7.13.3]
  ENC_35360: Response regulators consisting of a CheY-like receiver domain and a winged-helix DNA-binding domain [K07665]
  ENC_35520: heavy metal response regulator [K07665]
  ENC_20930: Outer membrane protein [K07796]
  ENC_35510: efflux transporter, outer membrane factor (OMF) lipoprotein, NodT family [K07796]
  ENC_20940: Uncharacterized conserved protein [K07810]
  ENC_35500: Uncharacterized conserved protein [K07810]
  ENC_35490: RND family efflux transporter, MFP subunit [K07798]
  ENC_35480: heavy metal efflux pump (cobalt-zinc-cadmium) [K07787]
  ENC_32580: Signal transduction histidine kinase [K07645; EC 2.7.13.3]
  ENC_32570: Response regulators consisting of a CheY-like receiver domain and a winged-helix DNA-binding domain [K07666]
  ENC_05940: Flagellar transcriptional activator (FlhD). [K02403]
  ENC_05950: Flagellar transcriptional activator (FlhC). [K02402]
  ENC_28330: Flagellar transcriptional activator (FlhC). [K02402]
  ENC_28560: Flagellin and related hook-associated proteins [K02406]
  ENC_05540: RNA polymerase, sigma 28 subunit, SigD/FliA/WhiG [K02405]
  ENC_28350: RNA polymerase sigma factor, FliA/WhiG family/RNA polymerase sigma factor, sigma-70 family [K02405]
  ENC_05960: Flagellar motor component [K02556]
  ENC_20340: Osmosensitive K+ channel histidine kinase [K07646; EC 2.7.13.3]
  ENC_20320: K+-transporting ATPase, B subunit [K01547; EC 7.2.2.6]
  ENC_20330: K+-transporting ATPase, C subunit [K01548]
  ENC_34470: PAS/PAC sensor hybrid histidine kinase [K07648; EC 2.7.13.3]
  ENC_45230: Response regulators consisting of a CheY-like receiver domain and a winged-helix DNA-binding domain [K07773]
  ENC_39510: Signal transduction histidine kinase [K07649; EC 2.7.13.3]
  ENC_39500: transcriptional regulator [K07774]
  ENC_39470: Uncharacterized protein conserved in bacteria [K07793]
  ENC_39480: hypothetical protein [K07794]
  ENC_39490: Uncharacterized protein conserved in bacteria [K07795]
  ENC_03940: chromosomal replication initiator protein DnaA [K02313]
  ENC_10100: D-alanyl-D-alanine dipeptidase [K08641; EC 3.4.13.22]
  ENC_19110: TonB-dependent siderophore receptor [K19611]
  ENC_21490: TonB-dependent siderophore receptor [K19611]
  ENC_32230: Signal transduction histidine kinase regulating citrate/malate metabolism [K07700; EC 2.7.13.3]
  ENC_32240: Response regulator of citrate/malate metabolism [K07702]
  ENC_32200: [citrate (pro-3S)-lyase] ligase [K01910; EC 6.2.1.22]
  ENC_32180: citrate lyase, beta subunit [K01644; EC 4.1.3.34]
  ENC_32170: citrate lyase, alpha subunit [K01643; EC 2.8.3.10]
  ENC_32150: triphosphoribosyl-dephospho-CoA synthase CitG [K05966; EC 2.4.2.52]
  ENC_41990: Signal transduction histidine kinase regulating citrate/malate metabolism [K07701; EC 2.7.13.3]
  ENC_09940: NAD-dependent malic enzyme [K00027; EC 1.1.1.38]
  ENC_40420: Putative regulator of cell autolysis [K27882; EC 2.7.13.3]
  ENC_40430: Response regulator of the LytR/AlgR family [K27883]
  ENC_38620: Response regulator of the LytR/AlgR family [K27885]
  ENC_01540: Oxalate/Formate Antiporter [K08177]
  ENC_07810: Response regulator containing a CheY-like receiver domain and an HTH DNA-binding domain [K07684]
  ENC_38070: Signal transduction histidine kinase, nitrate/nitrite-specific [K07674; EC 2.7.13.3]
  ENC_07870: respiratory nitrate reductase beta subunit [K00371; EC 1.7.5.1, 1.7.99.-]
  ENC_09750: respiratory nitrate reductase beta subunit [K00371; EC 1.7.5.1, 1.7.99.-]
  ENC_07890: respiratory nitrate reductase gamma subunit [K00374; EC 1.7.5.1, 1.7.99.-]
  ENC_09730: respiratory nitrate reductase, gamma subunit [K00374; EC 1.7.5.1, 1.7.99.-]
  ENC_07880: respiratory nitrate reductase chaperone NarJ [K00373]
  ENC_09740: respiratory nitrate reductase chaperone NarJ [K00373]
  ENC_09820: Anaerobic dehydrogenases, typically selenocysteine-containing [K08348; EC 1.17.5.3]
  ENC_09850: formate dehydrogenase beta subunit [K08349]
  ENC_09860: formate dehydrogenase gamma subunit [K08350]
  ENC_42570: succinate dehydrogenase subunit A [K00244; EC 1.3.5.1]
  ENC_42560: succinate dehydrogenase subunit B [K00245; EC 1.3.5.1]
  ENC_42550: Fumarate reductase subunit C [K00246]
  ENC_03570: phosphoglycerate transporter family protein [K07783]
  ENC_03580: Signal transduction histidine kinase, glucose-6-phosphate specific [K07675; EC 2.7.13.3]
  ENC_03590: Response regulator containing a CheY-like receiver domain and an HTH DNA-binding domain [K07686]
  ENC_03560: phosphoglycerate transporter family protein [K07784]
  ENC_02990: Response regulator containing a CheY-like receiver domain and an HTH DNA-binding domain [K20264]
  ENC_47180: hypothetical protein [K06080]
  ENC_39670: Histidine kinase-, DNA gyrase B-, and HSP90-like ATPase./Hpt domain. [K07676; EC 2.7.13.3]
  ENC_42140: Response regulator containing a CheY-like receiver domain and an HTH DNA-binding domain [K07781]
  ENC_03300: Response regulator containing a CheY-like receiver domain and an HTH DNA-binding domain [K07687]
  ENC_39660: Response regulator containing a CheY-like receiver domain and an HTH DNA-binding domain [K07687]
  ENC_30270: Hpt sensor hybrid histidine kinase [K07678; EC 2.7.13.3]
  ENC_05610: transcriptional activator SdiA [K07782]
  ENC_29410: carbon storage regulator (csrA) [K03563]
  ENC_22110: Response regulator containing a CheY-like receiver domain and an HTH DNA-binding domain [K07688]
  ENC_06020: Spore Coat Protein U domain. [K27078]
  ENC_06030: Uncharacterized secreted protein [K27078]
  ENC_04130: P pilus assembly protein, chaperone PapD [K07346]
  ENC_06040: P pilus assembly protein, chaperone PapD [K07346]
  ENC_13850: P pilus assembly protein, chaperone PapD [K07346]
  ENC_19350: P pilus assembly protein, chaperone PapD [K07346]
  ENC_33270: P pilus assembly protein, chaperone PapD [K07346]
  ENC_47690: P pilus assembly protein, chaperone PapD [K07346]
  ENC_03020: P pilus assembly protein, porin PapC [K07347]
  ENC_03280: P pilus assembly protein, porin PapC [K07347]
  ENC_04120: P pilus assembly protein, porin PapC [K07347]
  ENC_06050: P pilus assembly protein, porin PapC [K07347]
  ENC_13840: P pilus assembly protein, porin PapC [K07347]
  ENC_19360: P pilus assembly protein, porin PapC [K07347]
  ENC_47680: P pilus assembly protein, porin PapC [K07347]
  ENC_37110: Nitrogen regulatory protein PII [K04751]
  ENC_00210: PAS/PAC sensor signal transduction histidine kinase [K07708; EC 2.7.13.3]
  ENC_00220: L-glutamine synthetase [K01915; EC 6.3.1.2]
  ENC_30930: acetyl-CoA acetyltransferase [K00626; EC 2.3.1.9]
  ENC_27250: Na+/H+-dicarboxylate symporters [K11103]
  ENC_34390: RNA polymerase, sigma 54 subunit, RpoN/SigL [K03092]
  ENC_37080: Signal transduction histidine kinase [K07711; EC 2.7.13.3]
  ENC_37100: Response regulator containing CheY-like receiver, AAA-type ATPase, and DNA-binding domains [K07715]
  ENC_06100: Methylase of chemotaxis methyl-accepting proteins [K00575; EC 2.1.1.80]
  ENC_28750: Methylase of chemotaxis methyl-accepting proteins [K00575; EC 2.1.1.80]
  ENC_32380: Methyl-accepting chemotaxis protein [K03406]
  ENC_42850: methyl-accepting chemotaxis sensory transducer [K03406]
  ENC_10680: Methyl-accepting chemotaxis protein [K05874]
  ENC_43100: Methyl-accepting chemotaxis protein [K05874]
  ENC_43390: Methyl-accepting chemotaxis protein [K05874]
  ENC_44750: Methyl-accepting chemotaxis protein [K05874]
  ENC_10190: Methyl-accepting chemotaxis protein [K05876]
  ENC_06090: Methyl-accepting chemotaxis protein [K05877]
  ENC_33210: PAS domain S-box [K03776]
  ENC_05990: Chemotaxis signal transduction protein [K03408]
  ENC_28270: Chemotaxis signal transduction protein [K03408]
  ENC_05980: Chemotaxis protein histidine kinase and related kinases [K03407; EC 2.7.13.3]
  ENC_28280: Chemotaxis protein histidine kinase and related kinases [K03407; EC 2.7.13.3]
  ENC_06120: Response regulator containing CheY-like receiver, AAA-type ATPase, and DNA-binding domains [K03413]
  ENC_28770: Response regulator containing CheY-like receiver, AAA-type ATPase, and DNA-binding domains [K03413]
  ENC_06110: Chemotaxis response regulator containing a CheY-like receiver domain and a methylesterase domain [K03412; EC 3.1.1.61, 3.5.1.44]
  ENC_39360: Chemotaxis signal transduction protein [K03415]
  ENC_26640: tripartite ATP-independent periplasmic transporter solute receptor, DctP family [K11688]
  ENC_26630: TRAP-type C4-dicarboxylate transport system, small permease component [K11689]
  ENC_26620: TRAP transporter, DctM subunit [K11690]
  ENC_20640: L-glutamate ABC transporter ATP-binding protein/L-aspartate ABC transporter ATP-binding protein [K10004; EC 7.4.2.1]
  ENC_20630: L-glutamate ABC transporter membrane protein/L-aspartate ABC transporter membrane protein [K10002]
  ENC_20620: L-glutamate ABC transporter membrane protein/L-aspartate ABC transporter membrane protein [K10003]
  ENC_20610: ABC-type amino acid transport/signal transduction systems, periplasmic component/domain [K10001]
  ENC_25690: cAMP-binding proteins-catabolite gene activator and regulatory subunit of cAMP-dependent protein kinases [K10914]
  ENC_10670: L-glutaminase [K01425; EC 3.5.1.2]
  ENC_09300: cytochrome bd quinol oxidase subunit 1 apoprotein [K00425; EC 7.1.1.7]
  ENC_20050: cytochrome bd quinol oxidase subunit 1 apoprotein [K00425; EC 7.1.1.7]
  ENC_31030: cytochrome bd quinol oxidase subunit 1 apoprotein [K00425; EC 7.1.1.7]
  ENC_09290: cytochrome bd quinol oxidase subunit 2 apoprotein [K00426; EC 7.1.1.7]
  ENC_20040: cytochrome bd quinol oxidase subunit 2 apoprotein [K00426; EC 7.1.1.7]
  ENC_31040: cytochrome bd quinol oxidase subunit 2 apoprotein [K00426; EC 7.1.1.7]
  ENC_20030: cyd operon protein YbgT [K00424; EC 7.1.1.7]
  ENC_32790: type I secretion outer membrane protein, TolC family [K12340]
  ENC_02670: Periplasmic protein involved in polysaccharide export [K01991]
  ENC_40490: Periplasmic protein involved in polysaccharide export [K01991]
  ENC_41050: Periplasmic protein involved in polysaccharide export [K01991]
  ENC_02660: Protein-tyrosine-phosphatase [K25307; EC 3.1.3.48]
  ENC_40500: Protein-tyrosine-phosphatase [K25307; EC 3.1.3.48]
  ENC_41060: Protein-tyrosine-phosphatase [K25307; EC 3.1.3.48]
  ENC_02650: capsular exopolysaccharide family [K16692; EC 2.7.10.3]
  ENC_40510: capsular exopolysaccharide family [K16692; EC 2.7.10.3]
  ENC_41070: capsular exopolysaccharide family [K16692; EC 2.7.10.3]
  ENC_02160: UDP-N-Acetylglucosamine 2-epimerase [K01791; EC 5.1.3.14]
  ENC_02150: nucleotide sugar dehydrogenase [K02472; EC 1.1.1.336]
  ENC_19710: Pectin methylesterase [K01051; EC 3.1.1.11]
  ENC_36650: RNA polymerase sigma factor, sigma-70 family [K23514]
  ENC_15720: Negative regulator of flagellin synthesis (anti-sigma28 factor) [K02398]
  ENC_28500: hypothetical protein [K02398]
